Bifidobacterium_animalis_subsp__lactis_DSM_10140_SEED_model (Waschina/gapseqEval): Valine, leucine and isoleucine biosynthesis
Organism: Bifidobacterium animalis
8 reactions and 6 genes.
The model file names no subsystems; reactions are grouped by the subsystem or pathway that their identifiers have in BiGG, VMH, KEGG or MetaCyc, so a group may be only a fragment of its pathway.

1. L-Valine:pyruvate aminotransferase, EC 2.6.1.66
   Pyruvate + L-Valine ⇌ L-Alanine + 3-Methyl-2-oxobutanoate  (cytosol_0)
   Genes: fig|555970.3.peg.1320

2. acetyl CoA 3 methyl 2 oxobutanoate C acetyltransferase thioester hydrolysing carboxymethyl forming, EC 2.3.3.13, 4.1.3.12
   H2O + Acetyl-CoA + 3-Methyl-2-oxobutanoate → CoA + H+ + 2-Isopropylmalate  (cytosol_0)
   Genes: fig|555970.3.peg.220

3. 2-Isopropylmalate hydro-lyase, EC 4.2.1.33
   2-Isopropylmalate ⇌ H2O + 2-Isopropylmaleate  (cytosol_0)
   Genes: fig|555970.3.peg.243 or fig|555970.3.peg.242 or (fig|555970.3.peg.242 and fig|555970.3.peg.243)

4. 3-Isopropylmalate hydro-lyase, EC 4.2.1.33
   3-Isopropylmalate ⇌ H2O + 2-Isopropylmaleate  (cytosol_0)
   Genes: fig|555970.3.peg.243 or fig|555970.3.peg.242 or (fig|555970.3.peg.242 and fig|555970.3.peg.243)

5. 3-Isopropylmalate:NAD+ oxidoreductase, EC 1.1.1.85
   NAD + 3-Isopropylmalate ⇌ NADH + H+ + 2-isopropyl-3-oxosuccinate  (cytosol_0)
   Genes: fig|555970.3.peg.1363 or fig|555970.3.peg.1363

6. 2-Oxo-4-methyl-3-carboxypentanoate decarboxylation
   H+ + 2-isopropyl-3-oxosuccinate → CO2 + 4MOP  (cytosol_0)
   Genes: fig|555970.3.peg.1363

7. 2 3 Dihydroxy 3 methylpentanoate hydro lyase, EC 4.2.1.9
   2,3-Dihydroxy-3-methylvalerate → H2O + 3MOP  (cytosol_0)
   Genes: fig|555970.3.peg.637

8. 2R 3S 3 methylmalate NAD plus oxidoreductase, EC 1.1.1.85
   NADH + CO2 + 2-Oxobutyrate ⇌ NAD + D-erythro-3-Methylmalate  (cytosol_0)
   Genes: fig|555970.3.peg.1363

Genes: fig|555970.3.peg.220, fig|555970.3.peg.1320, fig|555970.3.peg.243, fig|555970.3.peg.242, fig|555970.3.peg.1363, fig|555970.3.peg.637